One subsystem of AGORA2 Escherichia coli DEC2A, a genome-scale metabolic model of Escherichia coli DEC2A, version 2.01: 8 reactions and 16 genes.

reaction | equation | compartment | EC | gene rule | PMID
N-acetylglutamate synthase | Acetyl-CoA + L-glutamate → N-acetyl-L-glutamate(2-) + CoA + H+ | cytosol | 2.3.1.1 | 868138.3.3282_1.peg | -
Acetylornithine deacetylase, reversible | N(2)-acetyl-L-ornithine + H2O ⇌ Acetate + Ornithine | cytosol | 3.5.1.14, 3.5.1.16 | 868138.3.2185_10.peg or 868138.3.3621_14.peg or 868138.3.3941_8.peg | -
Glycine Amidinotransferase, Cytosolic | L-arginine + Glycine ⇌ guanidinoacetic acid + Ornithine | cytosol | 2.1.4.1 | BD68_RS01905 or BD68_RS09325 or BD68_RS21325 or BD68_RS17365 | -
ornithine carbamoyltransferase | Carbamoyl phosphate + Ornithine ⇌ L-citrulline + H+ + phosphate | cytosol | 2.1.3.3 | 868138.3.5047_21.peg | -
Ornithine Decarboxylase | H+ + Ornithine → CO2 + Putrescine | cytosol | 4.1.1.17 | (WP_000839792.1 or BD68_RS18060 or BD68_RS07410) or (WP_001120722.1 or BD68_RS07970) | -
Spermidine Synthase | S-Adenosylmethioninamine + Putrescine → 5-Methylthioadenosine + H+ + Spermidine | cytosol | 2.5.1.16 | BD68_RS20765 | -
N-acetyl-g-glutamyl-phosphate reductase | 2-acetamido-5-oxopentanoate + NADP+ + phosphate ⇌ N-acetyl-L-gamma-glutamyl phosphate(3-) + H+ + NADPH | cytosol | 1.2.1.38 | 868138.3.4653_5.peg | -
L-Glutamate 5-Semialdehyde Dehydratase (Spontaneous) | L-Glutamate 5-semialdehyde → 1-Pyrroline-5-carboxylate + H2O + H+ | cytosol | - | - | -

Subsystem: Urea cycle